Cardiolipin Biosynthesis CL(a-13:0/i-18:0/i-14:0/i-20:0) (SMP0047347, PW048253)

Organism: Homo sapiens
Category: Disease

Description
Cardiolipin (CL) is an important component of the inner mitochondrial membrane where it constitutes about 20% of the total lipid composition. It is essential for the optimal function of numerous enzymes that are involved in mitochondrial energy metabolism. (Wikipedia) Cardiolipin biosynthesis occurs mainly in the mitochondria, but there also exists an alternative synthesis route for CDP-diacylglycerol that takes place in the endoplasmic reticulum. This second route may supplement this pathway. All membrane-localized enzymes are coloured dark green in the image. First, dihydroxyacetone phosphate (or glycerone phosphate) from glycolysis is used by the cytosolic enzyme glycerol-3-phosphate dehydrogenase [NAD(+)] to synthesize sn-glycerol 3-phosphate. Second, the mitochondrial outer membrane enzyme glycerol-3-phosphate acyltransferase esterifies an acyl-group to the sn-1 position of sn-glycerol 3-phosphate to form 1-acyl-sn-glycerol 3-phosphate (lysophosphatidic acid or LPA). Third, the enzyme 1-acyl-sn-glycerol-3-phosphate acyltransferase converts LPA into phosphatidic acid (PA or 1,2-diacyl-sn-glycerol 3-phosphate) by esterifying an acyl-group to the sn-2 position of the glycerol backbone. PA is then transferred to the inner mitochondrial membrane to continue cardiolipin synthesis. Fourth, magnesium-dependent phosphatidate cytidylyltransferase catalyzes the conversion of PA into CDP-diacylglycerol. Fifth, CDP-diacylglycerol--glycerol-3-phosphate 3-phosphatidyltransferase synthesizes phosphatidylglycerophosphate (PGP). Sixth, phosphatidylglycerophosphatase and protein-tyrosine phosphatase dephosphorylates PGP to form phosphatidylglycerol (PG). Last, cardiolipin synthase catalyzes the synthesis of cardiolipin by transferring a phosphatidyl group from a second CDP-diacylglycerol to PG. It requires a divalent metal cation cofactor. Newly synthesized cardiolipins undergo remodeling, a process carried out by the enzyme tafazzin. A mutated tafazzin gene disrupts this post-synthetic remodeling and causes Barth syndrome (BTHS), an X-linked human disease (PMID: 16973164). BTHS patients seem to lack acyl specificity and consequently, many potential cardiolipin species can exist (PMID: 16226238).

Steps
1. NADH + Dihydroxyacetone phosphate + Hydrogen Ion => NAD + Glycerol 3-phosphate; catalyst: Glycerol-3-phosphate dehydrogenase [NAD(+)], cytoplasmic (GPD1)
2. Anteisotridecanoyl-CoA + Glycerol 3-phosphate => Coenzyme A + LPA(a-13:0/0:0); catalyst: Glycerol-3-phosphate acyltransferase 1, mitochondrial (GPAM)
3. Isooctadecanoyl-CoA + LPA(a-13:0/0:0) => Coenzyme A + PA(a-13:0/i-18:0); catalyst: 1-acyl-sn-glycerol-3-phosphate acyltransferase epsilon (AGPAT5)
4. Cytidine triphosphate + PA(a-13:0/i-18:0) => CDP-DG(a-13:0/i-18:0) + Pyrophosphate; catalyst: Phosphatidate cytidylyltransferase 2 (CDS2); EC 2.7.7.41
5. CDP-DG(a-13:0/i-18:0) + Glycerol 3-phosphate => Cytidine monophosphate + PGP(a-13:0/i-18:0); catalyst: CDP-diacylglycerol--glycerol-3-phosphate 3-phosphatidyltransferase, mitochondrial (PGS1); EC 2.7.8.5
6. Water + PGP(a-13:0/i-18:0) => PG(a-13:0/i-18:0) + Phosphate; catalyst: Phosphatidylglycerophosphatase and protein-tyrosine phosphatase 1 (PTPMT1)
7. PG(a-13:0/i-18:0) + CDP-DG(i-14:0/i-20:0) => Cytidine monophosphate + CL(a-13:0/i-18:0/i-14:0/i-20:0); catalyst: Cardiolipin synthase (CRLS1)

Linked pathways
Glycolysis via Dihydroxyacetone phosphate

Proteins
Phosphatidate cytidylyltransferase 2 (CDS2, O95674); Cardiolipin synthase (CRLS1, Q9UJA2); CDP-diacylglycerol--glycerol-3-phosphate 3-phosphatidyltransferase, mitochondrial (PGS1, Q32NB8); Glycerol-3-phosphate acyltransferase 1, mitochondrial (GPAM, Q9HCL2); Glycerol-3-phosphate dehydrogenase [NAD(+)], cytoplasmic (GPD1, P21695); Phosphatidylglycerophosphatase and protein-tyrosine phosphatase 1 (PTPMT1, Q8WUK0); 1-acyl-sn-glycerol-3-phosphate acyltransferase epsilon (AGPAT5, Q9NUQ2)

Metabolites
Anteisotridecanoyl-CoA; CDP-DG(a-13:0/i-18:0); CDP-DG(i-14:0/i-20:0); CL(a-13:0/i-18:0/i-14:0/i-20:0); Coenzyme A; Cytidine monophosphate; Cytidine triphosphate; Dihydroxyacetone phosphate; Glycerol 3-phosphate; Hydrogen Ion; Isooctadecanoyl-CoA; LPA(a-13:0/0:0); NAD; NADH; PA(a-13:0/i-18:0); PG(a-13:0/i-18:0); PGP(a-13:0/i-18:0); Phosphate; Pyrophosphate; Water

References
PMID 16678169, PMID 21173190, PMID 22409430, PMID 18238778, PMID 16460752, PMID 24549054, PMID 7772607, PMID 14702039, PMID 17974005